model_Cauris2020 (icakin/Candidas): Non enzymatic
Organism: an organism or community that the file does not name
5 reactions and 5 genes.

- C00328_L-Kynurenine + C00026_2-Oxoglutarate <=> C01252_4-(2-Aminophenyl)-2,4-dioxobutanoate + C00025_L-Glutamate in the cytoplasmic. L-Kynurenine + 2-Oxoglutarate <=> 4-(2-Aminophenyl)-2,4-dioxobutanoate + L-Glutamate (EC 2.6.1.7), encoded by XP_025334471.1. KEGG R01956.
- 4 C00007_Oxygen + 2 C00632_3-Hydroxyanthranilate <=> 2 C00027_Hydrogen peroxide + 2 C00080_H+ + C05640_Cinnavalininate + 2 C00704_O2.- in the cytoplasmic. 2 3-Hydroxyanthranilate + 4 Oxygen <=> Cinnavalininate + 2 O2.- + 2 Hydrogen peroxide + 2 H+ (EC 1.11.1.21, 1.11.1.6), encoded by XP_025337395.1. KEGG R02670.
- 2 C00007_Oxygen + 2 C03458_2,3,6-Trihydroxypyridine <=> 2 C00027_Hydrogen peroxide + C16152_Blue pigment in the cytoplasmic. 2 2,3,6-Trihydroxypyridine + 2 Oxygen <=> Blue pigment + 2 Hydrogen peroxide (EC 1.3.3.6), encoded by XP_025334709.1 or XP_025338244.1 or XP_025338245.1. KEGG R07948.
- C04409_2-Amino-3-carboxymuconate semialdehyde => C03722_Quinolinate + C00001 in the cytoplasmic. 2-Amino-3-carboxymuconate semialdehyde => Quinolinate + H2O, no gene assigned. KEGG R04293.
- C01165_L-Glutamate 5-semialdehyde => C03912_(S)-1-Pyrroline-5-carboxylate + C00001 in the cytoplasmic. L-Glutamate 5-semialdehyde => (S)-1-Pyrroline-5-carboxylate + H2O, no gene assigned. KEGG R03314.